One subsystem of AGORA 1.03 Listeria monocytogenes SLCC 2378, a genome-scale metabolic model of Listeria monocytogenes SLCC 2378: 9 reactions and 4 genes.

reaction | equation | compartment | EC | gene rule | PMID
Formate Dehydrogenase | Formate + NAD+ -> CO2 + NADH | cytosol | 1.2.1.2 | 879088.6.peg.2595 or 879088.6.peg.2593 | -
Glycolaldehyde Dehydrogenase | glycolaldehyde + H2O + NAD+ -> glycolate + 2 H+ + NADH | cytosol | 1.2.1.21 | - | -
Glycolate dehydrogenase (NAD) | glycolate + NAD+ <-> glyoxylate + H+ + NADH | cytosol | - | - | -
glyoxalate carboligase | 2 glyoxylate + H+ -> 2-Hydroxy-3-oxopropanoate + CO2 | cytosol | 4.1.1.47 | - | -
tartronate semialdehyde reductase | 2-Hydroxy-3-oxopropanoate + H+ + NADH <-> D-glycerate + NAD+ | cytosol | 1.1.1, 1.1.1.60 | 879088.6.peg.1030 | -
tartronate semialdehyde reductase, NADP | 2-Hydroxy-3-oxopropanoate + H+ + NADPH -> D-glycerate + NADP+ | cytosol | - | 879088.6.peg.1030 | -
Glycolate dehydrogenase (NAD) | glyoxylate + H+ + NADH -> glycolate + NAD+ | cytosol | 1.1.1.26, 1.1.1.29, 1.1.1.79 | 879088.6.peg.97 and 879088.6.peg.97 | -
Glycolate Dehydrogenase (NADP) | glyoxylate + H+ + NADPH -> glycolate + NADP+ | cytosol | 1.1.1.79 | 879088.6.peg.97 and 879088.6.peg.97 | -
lacaldehyde reductase (S-propane-1,2-diol forming) | H+ + (S)-lactaldehyde + NADH <-> (S)-propane-1,2-diol + NAD+ | cytosol | 1.1.1.77 | - | -

Genes: 879088.6.peg.2595, 879088.6.peg.2593, 879088.6.peg.97, 879088.6.peg.1030

Subsystem: Glyoxylate and dicarboxylate metabolism